One subsystem of Path2Models BMID000000141267, a genome-scale metabolic model of Hydrogenobacter thermophilus (strain DSM 6534 / IAM 12695 / TK-6): 4 reactions and 7 genes.
The model assigns no subsystems; reactions are grouped by the KEGG pathway of their KEGG reaction, so a group may be only a fragment of its pathway. Arrows are two-way because the pipeline did not curate directions.

1. octanoyl-[acp]:sulfur sulfurtransferase, EC 2.8.1.8
   2 5'-deoxyadenosine + 2 L-methionine zwitterion + Lipoyl-[acp] <=> 2 S-adenosyl-L-methionine + 2 a sulfur acceptor + octanoyl-[acyl-carrier protein]  (intracellular)
   Genes: HTH_0579 or HTH_0701

2. protein N6-(octanoyl)lysine:sulfur sulfurtransferase, EC 2.8.1.8
   2 5'-deoxyadenosine + 2 L-methionine zwitterion + a [lipoyl-carrier protein] N6-lipoyl-L-lysine <=> 2 S-adenosyl-L-methionine + Protein N6-(octanoyl)lysine + 2 a sulfur acceptor  (intracellular)
   Genes: HTH_0579 or HTH_0701

3. R07771, EC 2.7.7.63
   AMP + a [lipoyl-carrier protein] N6-lipoyl-L-lysine <=> lipoyl-AMP(1-) + apoprotein  (intracellular)
   Genes: HTH_1048 or HTH_1271 or HTH_1603

4. ATP:lipoate adenylyltransferase, EC 2.7.7.63
   H(+) + lipoate + ATP <=> diphosphate(3-) + lipoyl-AMP(1-)  (intracellular)
   Genes: HTH_1048 or HTH_1271 or HTH_1603 or MetaCyc_GC72_952_MONOMER or MetaCyc_GC72_1705_MONOMER

Genes: HTH_0579, HTH_0701, HTH_1048, HTH_1271, HTH_1603, MetaCyc_GC72_952_MONOMER, MetaCyc_GC72_1705_MONOMER

Subsystem: Lipoic acid metabolism